# Cardiolipin Biosynthesis CL(i-14:0/a-13:0/i-13:0/i-21:0)[rac] (SMP0358683)

Organism: Homo sapiens
Category: Metabolite Pathway / Metabolic

## Description
Cardiolipin (CL) is an important component of the inner mitochondrial membrane where it constitutes about 20% of the total lipid composition. It is essential for the optimal function of numerous enzymes that are involved in mitochondrial energy metabolism (Wikipedia). Cardiolipin biosynthesis occurs mainly in the mitochondria, but there also exists an alternative synthesis route for CDP-diacylglycerol that takes place in the endoplasmic reticulum. This second route may supplement this pathway. All membrane-localized enzymes are coloured dark green in the image. First, dihydroxyacetone phosphate (or glycerone phosphate) from glycolysis is used by the cytosolic enzyme glycerol-3-phosphate dehydrogenase [NAD(+)] to synthesize sn-glycerol 3-phosphate. Second, the mitochondrial outer membrane enzyme glycerol-3-phosphate acyltransferase esterifies an acyl-group to the sn-1 position of sn-glycerol 3-phosphate to form 1-acyl-sn-glycerol 3-phosphate (lysophosphatidic acid or LPA). Third, the enzyme 1-acyl-sn-glycerol-3-phosphate acyltransferase converts LPA into phosphatidic acid (PA or 1,2-diacyl-sn-glycerol 3-phosphate) by esterifying an acyl-group to the sn-2 position of the glycerol backbone. PA is then transferred to the inner mitochondrial membrane to continue cardiolipin synthesis. Fourth, magnesium-dependent phosphatidate cytidylyltransferase catalyzes the conversion of PA into CDP-diacylglycerol. Fifth, CDP-diacylglycerol--glycerol-3-phosphate 3-phosphatidyltransferase synthesizes phosphatidylglycerophosphate (PGP). Sixth, phosphatidylglycerophosphatase and protein-tyrosine phosphatase dephosphorylates PGP to form phosphatidylglycerol (PG). Last, cardiolipin synthase catalyzes the synthesis of cardiolipin by transferring a phosphatidyl group from a second CDP-diacylglycerol to PG. It requires a divalent metal cation cofactor.

## Reactions among these elements
1. Dihydroxyacetone phosphate + NADH => Glycerol 3-phosphate + NAD; catalysed by Glycerol-3-phosphate dehydrogenase [NAD(+)], cytoplasmic (GPD1)
2. Isotetradecanoyl-CoA + Glycerol 3-phosphate => Coenzyme A + LysoPA(i-14:0/0:0); catalysed by Glycerol-3-phosphate acyltransferase (GPAM)
3. LysoPA(i-14:0/0:0) + Anteisotridecanoyl-CoA => PA(i-14:0/a-13:0) + Coenzyme A; catalysed by 1-Acyl-sn-glycerol-3-phosphate acyltransferase epsilon (AGPAT5)
4. Cytidine triphosphate + PA(i-14:0/a-13:0) => Pyrophosphate + CDP-DG(i-14:0/a-13:0); catalysed by Phosphatidate cytidylyltransferase 2 (CDS2)
5. CDP-DG(i-14:0/a-13:0) + Glycerol 3-phosphate => PGP(i-14:0/a-13:0) + Cytidine monophosphate; catalysed by CDP-diacylglycerol--glycerol-3-phosphate 3-phosphatidyltransferase, mitochondrial (PGS1)

## Proteins
Glycerol-3-phosphate dehydrogenase [NAD(+)], cytoplasmic (GPD1, P21695); 1-Acyl-sn-glycerol-3-phosphate acyltransferase epsilon (AGPAT5, Q9NUQ2); Phosphatidate cytidylyltransferase 2 (CDS2, O95674); CDP-diacylglycerol--glycerol-3-phosphate 3-phosphatidyltransferase, mitochondrial (PGS1, Q32NB8); Phosphatidylglycerophosphatase and protein-tyrosine phosphatase 1 (PTPMT1, Q8WUK0); Cardiolipin synthase (CRLS1, Q9UJA2); Glycerol-3-phosphate acyltransferase

## Genes in the diagram
GPAM

## Metabolites
Anteisotridecanoyl-CoA; CDP-DG(i-13:0/i-21:0); CDP-DG(i-14:0/a-13:0); Coenzyme A; Cytidine monophosphate; Cytidine triphosphate; Dihydroxyacetone phosphate; Glycerol 3-phosphate; Hydrogen Ion; Isotetradecanoyl-CoA; LysoPA(i-14:0/0:0); NAD; NADH; PA(i-14:0/a-13:0); PG(16:0/16:0); PGP(i-14:0/a-13:0); Phosphate; Pyrophosphate; Water

## References
PMID 16678169, PMID 21173190, PMID 22409430, PMID 16460752, PMID 24549054, PMID 7772607, PMID 14702039, PMID 17974005